Path2Models BMID000000141538: Glycolysis / Gluconeogenesis
Organism: Marinobacter aquaeolei (strain ATCC 700491 / DSM 11845 / VT8)
40 reactions and 73 genes.
The model assigns no subsystems; reactions are grouped by the KEGG pathway of their KEGG reaction, so a group may be only a fragment of its pathway. Arrows are two-way because the pipeline did not curate directions.

1. D-fructose-1,6-bisphosphate D-glyceraldehyde-3-phosphate-lyase (glycerone-phosphate-forming), EC 4.1.2.13
   D-fructofuranose 1,6-bisphosphate(4-) <-> D-glyceraldehyde 3-phosphate + glycerone phosphate  (intracellular)
   Genes: Maqu_1058 or Maqu_3037 or MetaCyc_GHYZ_1082_MONOMER or MetaCyc_GHYZ_3096_MONOMER

2. D-glyceraldehyde-3-phosphate:NAD+ oxidoreductase (phosphorylating), EC 1.2.1.12, 1.2.1.13, 1.2.1.59
   H(+) + NADH(2-) + 3-phosphonato-D-glyceroyl phosphate(4-) <-> D-glyceraldehyde 3-phosphate + NAD(+) + phosphate  (intracellular)
   Genes: Maqu_1932 or Maqu_3039 or Maqu_3637 or MetaCyc_GHYZ_1974_MONOMER or MetaCyc_GHYZ_3098_MONOMER or MetaCyc_GHYZ_3699_MONOMER

3. D-glyceraldehyde-3-phosphate aldose-ketose-isomerase, EC 5.3.1.1
   glycerone phosphate <-> D-glyceraldehyde 3-phosphate  (intracellular)
   Genes: Maqu_3352 or MetaCyc_GHYZ_3413_MONOMER

4. D-glyceraldehyde-3-phosphate:NADP+ oxidoreductase (phosphorylating), EC 1.2.1.13, 1.2.1.59
   H(+) + 3-phosphonato-D-glyceroyl phosphate(4-) + NADPH <-> NADP(+) + D-glyceraldehyde 3-phosphate + phosphate  (intracellular)
   Genes: Maqu_1932 or Maqu_3039 or Maqu_3637

5. Acetaldehyde:NADP+ oxidoreductase, EC 1.2.1.3, 1.2.1.4, 1.2.1.5
   H2O + NADP(+) + acetaldehyde <-> 2 H(+) + acetate + NADPH  (intracellular)
   Genes: Maqu_0438 or Maqu_0607 or Maqu_3410

6. Acetaldehyde:NAD+ oxidoreductase, EC 1.17.1.4, 1.2.1.18, 1.2.1.19, 1.2.1.21, 1.2.1.22, 1.2.1.24, 1.2.1.28, 1.2.1.3, 1.2.1.31, 1.2.1.32, 1.2.1.36, 1.2.1.39, 1.2.1.41, 1.2.1.46, 1.2.1.47, 1.2.1.48, 1.2.1.5, 1.2.1.69, 1.2.1.8, 1.5.1.12
   H2O + acetaldehyde + NAD(+) <-> 2 H(+) + NADH(2-) + acetate  (intracellular)
   Genes: Maqu_0438 or Maqu_0607 or Maqu_3410 or MetaCyc_GHYZ_440_MONOMER or MetaCyc_GHYZ_610_MONOMER or MetaCyc_GHYZ_1265_MONOMER or MetaCyc_GHYZ_3376_MONOMER or MetaCyc_GHYZ_3634_MONOMER

7. Acetate:CoA ligase (AMP-forming), EC 6.2.1.1
   diphosphate(3-) + AMP + acetyl-CoA(4-) <-> CoA + acetate + ATP  (intracellular)
   Genes: Maqu_2219 or MetaCyc_GHYZ_2267_MONOMER or MetaCyc_GHYZ_90_MONOMER

8. Acetate:CoA ligase (ADP-forming), EC 6.2.1.13
   CoA + acetate + ATP <-> acetyl-CoA(4-) + ADP + phosphate  (intracellular)
   Genes: Maqu_2219

9. acetyl-CoA:enzyme N6-(dihydrolipoyl)lysine S-acetyltransferase, EC 2.3.1.12
   dihydrolipoylprotein + acetyl-CoA(4-) <-> CoA + [Dihydrolipoyllysine-residue acetyltransferase] S-acetyldihydrolipoyllysine  (intracellular)
   Genes: Maqu_3327 or Maqu_1156 or Maqu_3328 or Maqu_3487

10. R03270, EC 1.2.4.1
   H(+) + [Dihydrolipoyllysine-residue acetyltransferase] S-acetyldihydrolipoyllysine + Thiamine diphosphate <-> 2-Hydroxyethyl-ThPP + Enzyme N6-(lipoyl)lysine  (intracellular)
   Genes: Maqu_3328 or Maqu_1156 or Maqu_3327 or Maqu_3487

11. pyruvate:thiamin diphosphate acetaldehydetransferase (decarboxylating), EC 1.2.4.1, 2.2.1.6, 4.1.1.1
   H(+) + H(+) + pyruvate + Thiamine diphosphate <-> CO(2) + 2-Hydroxyethyl-ThPP  (intracellular)
   Genes: Maqu_3328 or Maqu_0882 or Maqu_0883 or Maqu_2114 or Maqu_2115 or Maqu_2345 or Maqu_3397 or Maqu_1156 or Maqu_3327 or Maqu_3487 or MetaCyc_GHYZ_3388_MONOMER

12. ATP:oxaloacetate carboxy-lyase (transphosphorylating;phosphoenolpyruvate-forming), EC 4.1.1.49
   CO(2) + ADP + phosphoenolpyruvate <-> ATP + oxaloacetate  (intracellular)
   Genes: Maqu_3754 or Maqu_2234 or MetaCyc_GHYZ_3816_MONOMER

13. GTP:oxaloacetate carboxy-lyase (adding GTP;phosphoenolpyruvate-forming), EC 4.1.1.32
   H(+) + oxaloacetate + GTP <-> CO(2) + GDP(2-) + phosphoenolpyruvate  (intracellular)
   Genes: Maqu_2234 or Maqu_3754

14. pyruvate:ferredoxin 2-oxidoreductase (CoA-acetylating), EC 1.2.7.-, 1.2.7.1
   H(+) + CO(2) + reduced ferredoxin + acetyl-CoA(4-) <-> CoA + oxidized ferredoxin + pyruvate  (intracellular)
   Genes: Maqu_1156 or Maqu_3327 or Maqu_3328 or Maqu_3487

15. ATP:pyruvate 2-O-phosphotransferase, EC 2.7.1.40
   pyruvate + ATP <-> H(+) + ADP + phosphoenolpyruvate  (intracellular)
   Genes: Maqu_1831 or Maqu_3252 or Maqu_3917 or Maqu_1123 or Maqu_1883 or MetaCyc_GHYZ_1867_MONOMER or MetaCyc_GHYZ_3312_MONOMER or MetaCyc_GHYZ_4196_MONOMER

16. 2-phospho-D-glycerate hydro-lyase (phosphoenolpyruvate-forming), EC 4.2.1.11
   H2O + phosphoenolpyruvate <-> 2-phospho-D-glycerate  (intracellular)
   Genes: Maqu_0921 or MetaCyc_GHYZ_940_MONOMER

17. 2-Phospho-D-glycerate 2,3-phosphomutase, EC 5.4.2.1, 5.4.2.4
   3-phospho-D-glycerate <-> 2-phospho-D-glycerate  (intracellular)
   Genes: Maqu_3166 or MetaCyc_GHYZ_271_MONOMER or MetaCyc_GHYZ_2249_MONOMER or MetaCyc_GHYZ_3225_MONOMER

18. ITP:oxaloacetate carboxy-lyase (adding ITP; phosphoenolpyruvate-forming), EC 4.1.1.32, 4.1.1.49
   H(+) + CO(2) + phosphoenolpyruvate + IDP <-> ITP(3-) + oxaloacetate  (intracellular)
   Genes: Maqu_2234 or Maqu_3754

19. (S)-Lactate:NAD+ oxidoreductase, EC 1.1.1.27
   H(+) + NADH(2-) + pyruvate <-> (S)-lactate + NAD(+)  (intracellular)
   Genes: Maqu_2344

20. ethanol:NAD+ oxidoreductase, EC 1.1.1.1, 1.1.1.6, 1.1.1.71, 1.1.1.78
   H(+) + NADH(2-) + acetaldehyde <-> ethanol + NAD(+)  (intracellular)
   Genes: Maqu_0321 or Maqu_1048 or Maqu_1713 or Maqu_2251 or Maqu_1237

21. Ethanol:NADP+ oxidoreductase, EC 1.1.1.1, 1.1.1.184, 1.1.1.191, 1.1.1.2, 1.1.1.21, 1.1.1.215, 1.1.1.263, 1.1.1.265, 1.1.1.283, 1.1.1.71, 1.1.1.72, 1.1.1.79, 1.1.1.91
   H(+) + NADPH + acetaldehyde <-> ethanol + NADP(+)  (intracellular)
   Genes: Maqu_0321 or Maqu_1048 or Maqu_1237 or Maqu_1713 or Maqu_2251

22. ethanol:cytochrome c oxidoreductase, EC 1.1.2.8
   2 H(+) + 2 ferrocytochrome c + acetaldehyde <-> 2 ferricytochrome c + ethanol  (intracellular)
   Genes: Maqu_0321 or Maqu_1048 or Maqu_1237 or Maqu_1713 or Maqu_2251

23. ethanol:cytochrome c oxidoreductase, EC 1.1.2.7
   2 H(+) + 2 a reduced cytochrome cL + acetaldehyde <-> ethanol + 2 Cytochrome cL  (intracellular)
   Genes: Maqu_0321 or Maqu_1048 or Maqu_1237 or Maqu_1713 or Maqu_2251

24. enzyme N6-(dihydrolipoyl)lysine:NAD+ oxidoreductase, EC 1.8.1.4
   H(+) + NADH(2-) + Enzyme N6-(lipoyl)lysine <-> dihydrolipoylprotein + NAD(+)  (intracellular)
   Genes: Maqu_1156 or Maqu_3487 or Maqu_1154 or Maqu_1155 or Maqu_1380 or Maqu_1381 or Maqu_1382 or Maqu_3327 or Maqu_3328

25. ATP:D-fructose-6-phosphate 1-phosphotransferase, EC 2.7.1.11
   H(+) + D-fructofuranose 1,6-bisphosphate(4-) + ADP <-> ATP + beta-D-fructofuranose 6-phosphate(2-)  (intracellular)
   Genes: Maqu_2402 or MetaCyc_GHYZ_2453_MONOMER

26. alpha-D-Glucose 6-phosphate ketol-isomerase, EC 5.3.1.9
   beta-D-fructofuranose 6-phosphate(2-) <-> alpha-D-glucose 6-phosphate(2-)  (intracellular)
   Genes: Maqu_0665 or MetaCyc_GHYZ_669_MONOMER

27. alpha-D-Glucose 1-phosphate 1,6-phosphomutase, EC 5.4.2.10, 5.4.2.2, 5.4.2.5, 5.4.2.6, 5.4.2.8
   alpha-D-glucose 6-phosphate(2-) <-> alpha-D-glucose 1-phosphate(2-)  (intracellular)
   Genes: Maqu_3561 or MetaCyc_GHYZ_3623_MONOMER

28. alpha-D-Glucose 6-phosphate ketol-isomerase, EC 5.1.3.15, 5.3.1.9
   alpha-D-glucose 6-phosphate(2-) <-> beta-D-glucose 6-phosphate(2-)  (intracellular)
   Genes: Maqu_0665 or Maqu_1615

29. D-glucose-6-phosphate aldose-ketose-isomerase, EC 5.3.1.9
   beta-D-fructofuranose 6-phosphate(2-) <-> beta-D-glucose 6-phosphate(2-)  (intracellular)
   Genes: Maqu_0665 or MetaCyc_GHYZ_669_MONOMER

30. ATP:beta-D-glucose 6-phosphotransferase, EC 2.7.1.1, 2.7.1.2
   H(+) + beta-D-glucose 6-phosphate(2-) + ADP <-> beta-D-glucose + ATP  (intracellular)
   Genes: Maqu_1829 or MetaCyc_GHYZ_1865_MONOMER

31. Polyphosphate:D-glucose 6-phosphotransferase, EC 2.7.1.63
   beta-D-glucose + an oligophosphate <-> an oligophosphate + beta-D-glucose 6-phosphate(2-)  (intracellular)
   Genes: Maqu_1829

32. Polyphosphate:D-glucose 6-phosphotransferase, EC 2.7.1.63
   an oligophosphate + alpha-D-glucose <-> an oligophosphate + alpha-D-glucose 6-phosphate(2-)  (intracellular)
   Genes: Maqu_1829

33. ATP:alpha-D-glucose 6-phosphotransferase, EC 2.7.1.1, 2.7.1.2
   H(+) + alpha-D-glucose 6-phosphate(2-) + ADP <-> ATP + alpha-D-glucose  (intracellular)
   Genes: Maqu_1829

34. alpha-D-Glucose 6-phosphate phosphohydrolase, EC 3.1.3.9
   H2O + alpha-D-glucose 6-phosphate(2-) <-> phosphate + alpha-D-glucose  (intracellular)
   Genes: Maqu_1829

35. ADP:D-glucose 6-phosphotransferase, EC 2.7.1.147
   H(+) + AMP + alpha-D-glucose 6-phosphate(2-) <-> ADP + alpha-D-glucose  (intracellular)
   Genes: Maqu_1829

36. D-glucose 1-epimerase, EC 5.1.3.3
   beta-D-glucose <-> alpha-D-glucose  (intracellular)

37. ADP:D-glucose 6-phosphotransferase, EC 2.7.1.147
   H(+) + AMP + beta-D-glucose 6-phosphate(2-) <-> beta-D-glucose + ADP  (intracellular)
   Genes: Maqu_1829

38. D-Fructose-1,6-bisphosphate 1-phosphohydrolase, EC 3.1.3.11
   H2O + D-fructofuranose 1,6-bisphosphate(4-) <-> beta-D-fructofuranose 6-phosphate(2-) + phosphate  (intracellular)
   Genes: Maqu_2402

39. ADP:D-fructose-6-phosphate 1-phosphotransferase, EC 2.7.1.146
   H(+) + AMP + D-fructofuranose 1,6-bisphosphate(4-) <-> ADP + beta-D-fructofuranose 6-phosphate(2-)  (intracellular)
   Genes: Maqu_2402

40. ATP:3-phospho-D-glycerate 1-phosphotransferase, EC 2.7.2.3
   3-phosphonato-D-glyceroyl phosphate(4-) + ADP <-> 3-phospho-D-glycerate + ATP  (intracellular)
   Genes: Maqu_3038 or MetaCyc_GHYZ_3097_MONOMER